Citric Acid Cycle in an organism or community that the file does not name
Subsystem of iCTH665 (maranasgroup/iCTH669), a genome-scale metabolic model of an organism or community that the file does not name. It holds 5 reactions and 7 genes.
The model file names no subsystems; reactions are grouped by the subsystem or pathway that their identifiers have in BiGG, VMH, KEGG or MetaCyc, so a group may be only a fragment of its pathway.

- Isocitrate_c + NADP_c → 2 Oxoglutarate c + CO2_c + NADPH_c in the cytosol. Isocitrate dehydrogenase (NADP) (EC 1.1.1.42), encoded by GenBank_isocitrate_dehydrogenase,_NADP__dependent_Clo1313_1944.
- Acetyl CoA c + H2O_c + Oxaloacetate_c → Citrate_c + CoA_c + H plus c in the cytosol. Citrate synthase (EC 2.3.3.1, 2.3.3.3), encoded by GenBank_Citrate_synthase_Clo1313_0578 or GenBank_pyruvate_carboxyltransferase_Clo1313_0708.
- Citrate_c ⇌ Isocitrate_c in the cytosol. Aconitate hydratase (EC 4.2.1.3), encoded by GenBank_aconitate_hydratase_Clo1313_0709.
- H plus c + NADH_c + Oxaloacetate_c ⇌ L Malate c + NAD_c in the cytosol. Malate dehydrogenase (EC 1.1.1.37), encoded by GenBank_malic_protein_NAD__binding_protein_Clo1313_1879.
- L Malate c ⇌ Fumarate_c + H2O_c in the cytosol. Fumarase (EC 4.2.1.2), encoded by GenBank_hydro__lyase,_Fe__S_type,_tartrate/fumarate_subfamily,_alpha_subunit_Clo1313_0640 or GenBank_hydro__lyase,_Fe__S_type,_tartrate/fumarate_subfamily,_beta_subunit_Clo1313_0641.

Genes: GenBank_isocitrate_dehydrogenase,_NADP__dependent_Clo1313_1944, GenBank_Citrate_synthase_Clo1313_0578, GenBank_pyruvate_carboxyltransferase_Clo1313_0708, GenBank_hydro__lyase,_Fe__S_type,_tartrate/fumarate_subfamily,_alpha_subunit_Clo1313_0640, GenBank_hydro__lyase,_Fe__S_type,_tartrate/fumarate_subfamily,_beta_subunit_Clo1313_0641, GenBank_aconitate_hydratase_Clo1313_0709, GenBank_malic_protein_NAD__binding_protein_Clo1313_1879